Organism: Mus musculus
Category: Metabolite Pathway / Metabolic

## Description
A triglyceride (TG, triacylglycerol, TAG, or triacylglyceride) is an ester derived from glycerol and three fatty acids. Triglycerides are the main constituents of body fat in humans and other animals, as well as vegetable fat. They are also present in the blood to enable the bidirectional transference of adipose fat and blood glucose from the liver, and are a major component of human skin oils. (Wikipedia) De novo biosynthesis of triglycerides is also known as the phosphatidic acid pathway, and it is mainly associated with the liver and adipose tissue. All membrane-localized enzymes are coloured dark green in the image. First, dihydroxyacetone phosphate (or glycerone phosphate) from glycolysis is used by the cytosolic enzyme glycerol-3-phosphate dehydrogenase [NAD(+)] to synthesize sn-glycerol 3-phosphate. Second, the mitochondrial outer membrane enzyme glycerol-3-phosphate acyltransferase esterifies an acyl-group to the sn-1 position of sn-glycerol 3-phosphate to form 1-acyl-sn-glycerol 3-phosphate (lysophosphatidic acid or LPA). The next three steps are localized to the endoplasmic reticulum membrane. The enzyme 1-acyl-sn-glycerol-3-phosphate acyltransferase converts LPA into phosphatidic acid (1,2-diacyl-sn-glycerol 3-phosphate) by esterifying an acyl-group to the sn-2 position of the glycerol backbone. Next, magnesium-dependent phosphatidate phosphatase catalyzes the conversion of phosphatidic acid into diacylglycerol. Last, the enzyme diacylglycerol O-acyltransferase synthesizes triacylglycerol from diacylglycerol and a fatty acyl-CoA.

## Proteins
Glycerol-3-phosphate dehydrogenase [NAD(+)], cytoplasmic (Gpd1, P13707); Glycerol-3-phosphate dehydrogenase [NAD(+)], cytoplasmic (Gpd1, Q5DTS5); Glycerol-3-phosphate acyltransferase; 1-acyl-sn-glycerol-3-phosphate acyltransferase

## Genes in the diagram
Gpam, Agpat1, Lpin1, Dgat1

## Metabolites
Coenzyme A; DG(14:1(9Z)/22:6(4Z,7Z,10Z,13Z,16Z,19Z)/0:0); Dihydroxyacetone phosphate; Docosadienoyl-CoA; Docosahexaenoyl-CoA; Glycerol 3-phosphate; Hydrogen Ion; LysoPA(14:1(9Z)/0:0); Myristoleoyl-CoA; NAD; NADH; PA(14:1(9Z)/22:6(4Z,7Z,10Z,13Z,16Z,19Z)); Phosphate; TG(14:1(9Z)/22:6(4Z,7Z,10Z,13Z,16Z,19Z)/22:2(13Z,16Z)); Water

## Reactions among these elements
1. Dihydroxyacetone phosphate + NADH => Glycerol 3-phosphate + NAD; enzyme: Glycerol-3-phosphate dehydrogenase [NAD(+)], cytoplasmic (Gpd1)
2. Myristoleoyl-CoA + Glycerol 3-phosphate => Coenzyme A + LysoPA(14:1(9Z)/0:0); enzyme: Glycerol-3-phosphate acyltransferase (Gpam)
3. LysoPA(14:1(9Z)/0:0) + Docosahexaenoyl-CoA => Coenzyme A + PA(14:1(9Z)/22:6(4Z,7Z,10Z,13Z,16Z,19Z)); enzyme: 1-Acyl-sn-glycerol-3-phosphate acyltransferase (Agpat2)
4. PA(14:1(9Z)/22:6(4Z,7Z,10Z,13Z,16Z,19Z)) + Water => DG(14:1(9Z)/22:6(4Z,7Z,10Z,13Z,16Z,19Z)/0:0) + Phosphate; enzyme: Phosphatidate phosphatase (Lpin1)
5. DG(14:1(9Z)/22:6(4Z,7Z,10Z,13Z,16Z,19Z)/0:0) + Docosadienoyl-CoA => TG(14:1(9Z)/22:6(4Z,7Z,10Z,13Z,16Z,19Z)/22:2(13Z,16Z)) + Coenzyme A; enzyme: Diacylglycerol O-acyltransferase

## References
PMID 3027100, PMID 3755721, PMID 3015943, PMID 1721057, PMID 16682971, PMID 16141072, PMID 9299423, PMID 14656967, PMID 15367102, PMID 11792863, PMID 11138012, PMID 9789033

Pathway: De Novo Triacylglycerol Biosynthesis TG(14:1(9Z)/22:6(4Z,7Z,10Z,13Z,16Z,19Z)/22:2(13Z,16Z)) (SMP0135240)